Sulfur cycle - Sulfurospirillum multivorans
KEGG pathway smul01320
Organism: Sulfurospirillum multivorans (Prokaryotes > Bacteria > Campylobacterota > Sulfurospirillum)
The steps and any description are KEGG's general ones. This genome's genes are matched to them by orthology.
Class: Pathway map

## Assimilatory sulfate reduction, sulfate => H2S (module M00176, partly present)
(1) Sulfate => Adenylyl sulfate. ATP + Sulfate <=> Diphosphate + Adenylyl sulfate (R00529, EC 2.7.7.4). Catalysed by sulfate adenylyltransferase subunit 1: cysN (SMUL_3088); sulfate adenylyltransferase subunit 2: cysD (SMUL_3087); sulfate adenylyltransferase: SMUL_2405.
(2) Adenylyl sulfate => 3'-Phosphoadenylyl sulfate. Reaction R00509. No gene is listed for this step.
(3) 3'-Phosphoadenylyl sulfate => Sulfite. Thioredoxin + 3'-Phosphoadenylyl sulfate <=> Thioredoxin disulfide + Sulfite + Adenosine 3',5'-bisphosphate (R02021, EC 1.8.4.8). Catalysed by phosphoadenosine phosphosulfate reductase: SMUL_3086.
(4) Sulfite => Hydrogen sulfide. Hydrogen sulfide + 6 Oxidized ferredoxin + 3 H2O <=> Sulfite + 6 Reduced ferredoxin + 6 H+ (R00859, EC 1.8.7.1). Catalysed by sulfite reductase (ferredoxin): SMUL_3092.

## Further reactions
- Thiosulfate => Tetrathionate. 2 Thiosulfate + 2 Ferricytochrome c <=> Tetrathionate + 2 Ferrocytochrome c (R00029, EC 1.8.2.2). Catalysed by thiosulfate dehydrogenase: SMUL_0337.
- Hydrogen sulfide => L-Cysteine. O-Acetyl-L-serine + Hydrogen sulfide <=> L-Cysteine + Acetate (R00897, EC 2.5.1.47). Catalysed by cysteine synthase: cysK (SMUL_1912).
- Links Tetrathionate and Thiosulfate. Tetrathionate + 2 e- <=> 2 Thiosulfate (R10150). Catalysed by tetrathionate reductase subunit A: SMUL_2568; tetrathionate reductase subunit B: SMUL_2570; tetrathionate reductase subunit C: SMUL_2569.

## Modules complete in this genome
- Cysteine biosynthesis, serine => cysteine (M00021)
